Coprosoma_intestinipullorum_corn_gapFilled_adapted (ParkinsonLab/Chicken_microbiome): myo-inositol degradation I
Organism: an organism or community that the file does not name
3 reactions and 1 gene.

1. 3-Oxopropanoate:NAD+ oxidoreductase (decarboxylating, CoA-acetylating), EC 1.2.1.18
   NAD + CoA + 3-Oxopropanoate -> NADH + Acetyl-CoA + CO2  (cytosol)
   Genes: k141_269_15434_16861
   KEGG R00705; MetaNetX MNXR101665

2. 3-Oxopropanoate:NADP+ oxidoreductase (decarboxylating, CoA-acetylating), EC 1.2.1.18
   CoA + NADP + 3-Oxopropanoate -> Acetyl-CoA + NADPH + CO2  (cytosol)
   Genes: k141_269_15434_16861
   KEGG R00706; MetaNetX MNXR106650

3. 3-oxopropanoate:NADP+ oxidoreductase (CoA-malonylating), EC 1.2.1.18
   CoA + NADP + 3-Oxopropanoate <-> H+ + NADPH + Malonyl-CoA  (cytosol)
   Genes: k141_269_15434_16861
   KEGG R00740; MetaNetX MNXR106663